Cardiolipin Biosynthesis CL(a-13:0/15:0/a-15:0/a-25:0) (SMP0232138)

Organism: Homo sapiens
Category: Metabolite Pathway / Metabolic

Description:
Cardiolipin (CL) is an important component of the inner mitochondrial membrane where it constitutes about 20% of the total lipid composition. It is essential for the optimal function of numerous enzymes that are involved in mitochondrial energy metabolism (Wikipedia). Cardiolipin biosynthesis occurs mainly in the mitochondria, but there also exists an alternative synthesis route for CDP-diacylglycerol that takes place in the endoplasmic reticulum. This second route may supplement this pathway. All membrane-localized enzymes are coloured dark green in the image. First, dihydroxyacetone phosphate (or glycerone phosphate) from glycolysis is used by the cytosolic enzyme glycerol-3-phosphate dehydrogenase [NAD(+)] to synthesize sn-glycerol 3-phosphate. Second, the mitochondrial outer membrane enzyme glycerol-3-phosphate acyltransferase esterifies an acyl-group to the sn-1 position of sn-glycerol 3-phosphate to form 1-acyl-sn-glycerol 3-phosphate (lysophosphatidic acid or LPA). Third, the enzyme 1-acyl-sn-glycerol-3-phosphate acyltransferase converts LPA into phosphatidic acid (PA or 1,2-diacyl-sn-glycerol 3-phosphate) by esterifying an acyl-group to the sn-2 position of the glycerol backbone. PA is then transferred to the inner mitochondrial membrane to continue cardiolipin synthesis. Fourth, magnesium-dependent phosphatidate cytidylyltransferase catalyzes the conversion of PA into CDP-diacylglycerol. Fifth, CDP-diacylglycerol--glycerol-3-phosphate 3-phosphatidyltransferase synthesizes phosphatidylglycerophosphate (PGP). Sixth, phosphatidylglycerophosphatase and protein-tyrosine phosphatase dephosphorylates PGP to form phosphatidylglycerol (PG). Last, cardiolipin synthase catalyzes the synthesis of cardiolipin by transferring a phosphatidyl group from a second CDP-diacylglycerol to PG. It requires a divalent metal cation cofactor.

Proteins:
Glycerol-3-phosphate dehydrogenase [NAD(+)], cytoplasmic (GPD1, P21695); 1-Acyl-sn-glycerol-3-phosphate acyltransferase epsilon (AGPAT5, Q9NUQ2); Phosphatidate cytidylyltransferase 2 (CDS2, O95674); CDP-diacylglycerol--glycerol-3-phosphate 3-phosphatidyltransferase, mitochondrial (PGS1, Q32NB8); Phosphatidylglycerophosphatase and protein-tyrosine phosphatase 1 (PTPMT1, Q8WUK0); Cardiolipin synthase (CRLS1, Q9UJA2); Glycerol-3-phosphate acyltransferase

Genes in the diagram:
GPAM

Metabolites:
Anteisotridecanoyl-CoA; CDP-DG(a-15:0/a-25:0); Coenzyme A; Cytidine monophosphate; Cytidine triphosphate; Dihydroxyacetone phosphate; Glycerol 3-phosphate; Hydrogen Ion; LysoPA(a-13:0/0:0); NAD; NADH; Pentadecanoyl-CoA; PG(16:0/16:0); Phosphate; Pyrophosphate; Water

Reactions among these elements:
1. Dihydroxyacetone phosphate + NADH => Glycerol 3-phosphate + NAD; enzyme: Glycerol-3-phosphate dehydrogenase [NAD(+)], cytoplasmic (GPD1)
2. Anteisotridecanoyl-CoA + Glycerol 3-phosphate => Coenzyme A + LysoPA(a-13:0/0:0); enzyme: Glycerol-3-phosphate acyltransferase (GPAM)

References:
PMID 16678169, PMID 21173190, PMID 22409430, PMID 16460752, PMID 24549054, PMID 7772607, PMID 14702039, PMID 17974005